Path2Models BMID000000140416: Valine, leucine and isoleucine biosynthesis
Organism: Methanocorpusculum labreanum (strain ATCC 43576 / DSM 4855 / Z)
24 reactions and 21 genes.
The model assigns no subsystems; reactions are grouped by the KEGG pathway of their KEGG reaction, so a group may be only a fragment of its pathway. Arrows are two-way because the pipeline did not curate directions.

1. R03898, EC 4.2.1.35
   H2O + citraconate(2-) <-> D-erythro-3-methylmalate(2-)  (intracellular)
   Genes: MLAB_RS01200 [Mlab_0233] or MLAB_RS03195 [Mlab_0607]

2. (2R,3S)-3-methylmalate:NAD+ oxidoreductase, EC 1.1.1.85, 1.1.1.n5
   NADH(2-) + CO(2) + 2-oxobutanoate <-> D-erythro-3-methylmalate(2-) + NAD(+)  (intracellular)
   Genes: MLAB_RS03205 [Mlab_0609]

3. 3-Isopropylmalate:NAD+ oxidoreductase, EC 1.1.1.85
   H(+) + NADH(2-) + (2S)-2-isopropyl-3-oxosuccinate(2-) <-> NAD(+) + (2R,3S)-3-isopropylmalate(2-)  (intracellular)
   Genes: MLAB_RS03205 [Mlab_0609] or MetaCyc_GH7C_238_MONOMER or MetaCyc_GH7C_626_MONOMER

4. 3-Isopropylmalate hydro-lyase, EC 4.2.1.33
   (2R,3S)-3-isopropylmalate(2-) <-> 2-isopropylmaleate(2-) + H2O  (intracellular)
   Genes: MLAB_RS01200 [Mlab_0233] or MLAB_RS03195 [Mlab_0607] or MetaCyc_GH7C_624_MONOMER or MetaCyc_GH7C_625_MONOMER

5. 2-Isopropylmalate hydro-lyase, EC 4.2.1.33
   (2S)-2-isopropylmalate(2-) <-> 2-isopropylmaleate(2-) + H2O  (intracellular)
   Genes: MLAB_RS01200 [Mlab_0233] or MLAB_RS03195 [Mlab_0607] or MetaCyc_GH7C_624_MONOMER or MetaCyc_GH7C_625_MONOMER

6. L-leucine:NAD+ oxidoreductase (deaminating), EC 1.4.1.9
   H(+) + NADH(2-) + NH4(+) + 4-methyl-2-oxopentanoate <-> L-leucine zwitterion + H2O + NAD(+)  (intracellular)
   Genes: ilvE [Mlab_0476]

7. L-Leucine:2-oxoglutarate aminotransferase, EC 2.6.1.42, 2.6.1.6, 2.6.1.67
   4-methyl-2-oxopentanoate + L-glutamate <-> L-leucine zwitterion + 2-oxoglutarate  (intracellular)
   Genes: ilvE [Mlab_0476] or MetaCyc_GH7C_493_MONOMER

8. L-Valine:2-oxoglutarate aminotransferase, EC 2.6.1.42, 2.6.1.6
   3-methyl-2-oxobutanoate + L-glutamate <-> L-valine zwitterion + 2-oxoglutarate  (intracellular)
   Genes: ilvE [Mlab_0476] or MetaCyc_GH7C_493_MONOMER

9. L-Isoleucine:2-oxoglutarate aminotransferase, EC 2.6.1.42, 2.6.1.67
   2-oxoglutarate + L-isoleucine zwitterion <-> (S)-3-methyl-2-oxovalerate + L-glutamate  (intracellular)
   Genes: ilvE [Mlab_0476] or MetaCyc_GH7C_493_MONOMER

10. (R)-2,3-Dihydroxy-3-methylpentanoate hydro-lyase, EC 4.2.1.9
   H2O + (S)-3-methyl-2-oxovalerate <-> (2R,3R)-2,3-dihydroxy-3-methylpentanoate  (intracellular)
   Genes: ilvD [Mlab_0613] or MetaCyc_GH7C_630_MONOMER

11. (R)-2,3-Dihydroxy-3-methylpentanoate:NADP+ oxidoreductase (isomerizing), EC 1.1.1.86
   H(+) + (R)-3-hydroxy-3-methyl-2-oxopentanoate + NADPH <-> (2R,3R)-2,3-dihydroxy-3-methylpentanoate + NADP(+)  (intracellular)
   Genes: ilvC [Mlab_0019] or ilvC [Mlab_0602]

12. (R)-2,3-Dihydroxy-3-methylbutanoate:NADP+ oxidoreductase (isomerizing), EC 1.1.1.86
   H(+) + 3-hydroxy-3-methyl-2-oxobutanoate + NADPH <-> NADP(+) + 2,3-dihydroxy-3-methylbutanoate  (intracellular)
   Genes: ilvC [Mlab_0019] or ilvC [Mlab_0602]

13. 2,3-Dihydroxy-3-methylbutanoate hydro-lyase, EC 4.2.1.9
   2,3-dihydroxy-3-methylbutanoate <-> H2O + 3-methyl-2-oxobutanoate  (intracellular)
   Genes: ilvD [Mlab_0613] or MetaCyc_GH7C_630_MONOMER

14. acetyl-CoA:3-methyl-2-oxobutanoate C-acetyltransferase (thioester-hydrolysing, carboxymethyl-forming), EC 2.3.3.13, 4.1.3.12
   H2O + acetyl-CoA(4-) + 3-methyl-2-oxobutanoate <-> H(+) + CoA + (2S)-2-isopropylmalate(2-)  (intracellular)
   Genes: MLAB_RS03175 [Mlab_0603] or MetaCyc_GH7C_235_MONOMER or MetaCyc_GH7C_620_MONOMER

15. L-Valine:pyruvate aminotransferase, EC 2.6.1.66
   3-methyl-2-oxobutanoate + L-alanine zwitterion <-> L-valine zwitterion + pyruvate  (intracellular)
   Genes: ilvE [Mlab_0476]

16. R07399, EC 2.3.1.182
   H2O + acetyl-CoA(4-) + pyruvate <-> H(+) + CoA + D-citramalate(2-)  (intracellular)
   Genes: MLAB_RS03180 [Mlab_0604] or MetaCyc_GH7C_621_MONOMER

17. (R)-2-Methylmalate hydro-lyase, EC 4.2.1.35
   H2O + citraconate(2-) <-> D-citramalate(2-)  (intracellular)
   Genes: MLAB_RS01200 [Mlab_0233] or MLAB_RS03195 [Mlab_0607] or MetaCyc_GH7C_625_MONOMER

18. pyruvate:2-oxobutanoate acetaldehydetransferase (decarboxylating), EC 2.2.1.6, 4.1.3.18
   H(+) + 2-oxobutanoate + pyruvate <-> (S)-2-hydroxy-2-ethyl-3-oxobutanoate + CO(2)  (intracellular)
   Genes: ilvB [Mlab_0605] or ilvN [Mlab_0606] or MetaCyc_GH7C_622_MONOMER or MetaCyc_GH7C_623_MONOMER

19. (S)-2-Aceto-2-hydroxybutanoate:NADP+ oxidoreductase (isomerizing), EC 1.1.1.86, 5.4.99.3
   (S)-2-hydroxy-2-ethyl-3-oxobutanoate <-> (R)-3-hydroxy-3-methyl-2-oxopentanoate  (intracellular)
   Genes: ilvC [Mlab_0019] or ilvC [Mlab_0602]

20. pyruvate:pyruvate acetaldehydetransferase (decarboxylating), EC 2.2.1.6, 4.1.3.18
   H(+) + 2 pyruvate <-> CO(2) + 2-acetyllactate  (intracellular)
   Genes: ilvB [Mlab_0605] or ilvN [Mlab_0606] or MetaCyc_GH7C_622_MONOMER or MetaCyc_GH7C_623_MONOMER

21. 2-Acetolactate methylmutase, EC 1.1.1.86, 5.4.99.3
   3-hydroxy-3-methyl-2-oxobutanoate <-> 2-acetyllactate  (intracellular)
   Genes: ilvC [Mlab_0019] or ilvC [Mlab_0602]

22. R01652, EC 1.1.1.85
   H(+) + (2S)-2-isopropyl-3-oxosuccinate(2-) <-> CO(2) + 4-methyl-2-oxopentanoate  (intracellular)
   Genes: MLAB_RS03205 [Mlab_0609]

23. L-Valine:NAD+ oxidoreductase(deaminating), EC 1.4.1.23, 1.4.1.9
   H(+) + NADH(2-) + NH4(+) + 3-methyl-2-oxobutanoate <-> L-valine zwitterion + H2O + NAD(+)  (intracellular)
   Genes: ilvE [Mlab_0476]

24. L-Isoleucine:NAD+ oxidoreductase(deaminating), EC 1.4.1.9
   H2O + L-isoleucine zwitterion + NAD(+) <-> H(+) + NADH(2-) + NH4(+) + (S)-3-methyl-2-oxovalerate  (intracellular)
   Genes: ilvE [Mlab_0476]

Genes: ilvE, MetaCyc_GH7C_493_MONOMER, MLAB_RS03180, MetaCyc_GH7C_621_MONOMER, MLAB_RS01200, MLAB_RS03195, MLAB_RS03205, ilvC, MetaCyc_GH7C_624_MONOMER, MetaCyc_GH7C_625_MONOMER, MetaCyc_GH7C_238_MONOMER, MetaCyc_GH7C_626_MONOMER, MLAB_RS03175, MetaCyc_GH7C_235_MONOMER, MetaCyc_GH7C_620_MONOMER, ilvD, MetaCyc_GH7C_630_MONOMER, ilvB, ilvN, MetaCyc_GH7C_622_MONOMER, MetaCyc_GH7C_623_MONOMER